A KEGG organism pathway
Organism: Alteromonas mediterranea U8 (Prokaryotes > Bacteria > other Gammaproteobacteria > Alteromonas) (part 1 of 3)
Derived from the reference map by orthology, which does not show that the pathway is active here.

Reaction sequence 1
1) Pyruvate <=> (S)-2-Acetolactate. (S)-2-Acetolactate + CO2 <=> 2 Pyruvate (R00226, EC 2.2.1.6). Catalysed by acetolactate synthase I/II/III large subunit: I634_02740, I634_17830; acetolactate synthase I/III small subunit: I634_02745.
2) (S)-2-Acetolactate <=> 3-Hydroxy-3-methyl-2-oxobutanoic acid (R05071, EC 1.1.1.86). Catalysed by ketol-acid reductoisomerase: I634_18965.
3) 3-Hydroxy-3-methyl-2-oxobutanoic acid <=> (R)-2,3-Dihydroxy-3-methylbutanoate. (R)-2,3-Dihydroxy-3-methylbutanoate + NADP+ <=> 3-Hydroxy-3-methyl-2-oxobutanoic acid + NADPH + H+ (R04440, EC 1.1.1.86). Catalysed by ketol-acid reductoisomerase: I634_18965.
* Alternative to steps 2-3: (S)-2-Acetolactate => (R)-2,3-Dihydroxy-3-methylbutanoate. (R)-2,3-Dihydroxy-3-methylbutanoate + NADP+ <=> (S)-2-Acetolactate + NADPH + H+ (R04439, EC 1.1.1.86). Catalysed by ketol-acid reductoisomerase: I634_18965.
4) (R)-2,3-Dihydroxy-3-methylbutanoate <=> 3-Methyl-2-oxobutanoic acid. (R)-2,3-Dihydroxy-3-methylbutanoate <=> 3-Methyl-2-oxobutanoic acid + H2O (R04441, EC 4.2.1.9). Catalysed by dihydroxy-acid dehydratase: I634_18945.
5) 3-Methyl-2-oxobutanoic acid <=> L-Valine. L-Valine + 2-Oxoglutarate <=> 3-Methyl-2-oxobutanoic acid + L-Glutamate (R01214, EC 2.6.1.42). Catalysed by branched-chain amino acid aminotransferase: I634_02190.
6) New starting compound: 2-Oxobutanoate <=> (S)-2-Aceto-2-hydroxybutanoate. Pyruvate + 2-Oxobutanoate <=> (S)-2-Aceto-2-hydroxybutanoate + CO2 (R08648, EC 2.2.1.6). Catalysed by acetolactate synthase I/II/III large subunit: I634_02740, I634_17830; acetolactate synthase I/III small subunit: I634_02745.
7) (S)-2-Aceto-2-hydroxybutanoate <=> (R)-3-Hydroxy-3-methyl-2-oxopentanoate (R05069, EC 1.1.1.86). Catalysed by ketol-acid reductoisomerase: I634_18965.
8) (R)-3-Hydroxy-3-methyl-2-oxopentanoate <=> (R)-2,3-Dihydroxy-3-methylpentanoate. (R)-2,3-Dihydroxy-3-methylpentanoate + NADP+ <=> (R)-3-Hydroxy-3-methyl-2-oxopentanoate + NADPH + H+ (R05068, EC 1.1.1.86). Catalysed by ketol-acid reductoisomerase: I634_18965.
9) (R)-2,3-Dihydroxy-3-methylpentanoate <=> (S)-3-Methyl-2-oxopentanoic acid. (R)-2,3-Dihydroxy-3-methylpentanoate <=> (S)-3-Methyl-2-oxopentanoic acid + H2O (R05070, EC 4.2.1.9). Catalysed by dihydroxy-acid dehydratase: I634_18945.
10) (S)-3-Methyl-2-oxopentanoic acid <=> L-Isoleucine. L-Isoleucine + 2-Oxoglutarate <=> (S)-3-Methyl-2-oxopentanoic acid + L-Glutamate (R02199, EC 2.6.1.42). Catalysed by branched-chain amino acid aminotransferase: I634_02190.

Reaction sequence 2
1) 5-Phospho-alpha-D-ribose 1-diphosphate <=> 1-(5-Phospho-D-ribosyl)-ATP. 1-(5-Phospho-D-ribosyl)-ATP + Diphosphate <=> ATP + 5-Phospho-alpha-D-ribose 1-diphosphate (R01071, EC 2.4.2.17). Catalysed by ATP phosphoribosyltransferase: hisG (I634_12530).
2) 1-(5-Phospho-D-ribosyl)-ATP <=> Phosphoribosyl-AMP. 1-(5-Phospho-D-ribosyl)-ATP + H2O <=> Phosphoribosyl-AMP + Diphosphate (R04035, EC 3.6.1.31). Catalysed by phosphoribosyl-AMP cyclohydrolase / phosphoribosyl-ATP pyrophosphohydrolase: I634_12565.
3) Phosphoribosyl-AMP <=> 5-(5-Phospho-D-ribosylaminoformimino)-1-(5-phosphoribosyl)-imidazole-4-carboxamide. Phosphoribosyl-AMP + H2O <=> 5-(5-Phospho-D-ribosylaminoformimino)-1-(5-phosphoribosyl)-imidazole-4-carboxamide (R04037, EC 3.5.4.19). Catalysed by phosphoribosyl-AMP cyclohydrolase / phosphoribosyl-ATP pyrophosphohydrolase: I634_12565.
4) 5-(5-Phospho-D-ribosylaminoformimino)-1-(5-phosphoribosyl)-imidazole-4-carboxamide <=> N-(5'-Phospho-D-1'-ribulosylformimino)-5-amino-1-(5''-phospho-D-ribosyl)-4-imidazolecarboxamide (R04640, EC 5.3.1.16). Catalysed by phosphoribosylformimino-5-aminoimidazole carboxamide ribotide isomerase: I634_12555.
5) N-(5'-Phospho-D-1'-ribulosylformimino)-5-amino-1-(5''-phospho-D-ribosyl)-4-imidazolecarboxamide <=> D-erythro-1-(Imidazol-4-yl)glycerol 3-phosphate. N-(5'-Phospho-D-1'-ribulosylformimino)-5-amino-1-(5''-phospho-D-ribosyl)-4-imidazolecarboxamide + L-Glutamine <=> D-erythro-1-(Imidazol-4-yl)glycerol 3-phosphate + 1-(5'-Phosphoribosyl)-5-amino-4-imidazolecarboxamide + L-Glutamate (R04558, EC 4.3.2.10). Catalysed by imidazole glycerol-phosphate synthase subunit HisF: I634_12560; imidazole glycerol-phosphate synthase subunit HisH: I634_12550.
6) D-erythro-1-(Imidazol-4-yl)glycerol 3-phosphate <=> 3-(Imidazol-4-yl)-2-oxopropyl phosphate. D-erythro-1-(Imidazol-4-yl)glycerol 3-phosphate <=> 3-(Imidazol-4-yl)-2-oxopropyl phosphate + H2O (R03457, EC 4.2.1.19). Catalysed by imidazoleglycerol-phosphate dehydratase / histidinol-phosphatase: I634_12545.
7) 3-(Imidazol-4-yl)-2-oxopropyl phosphate <=> L-Histidinol phosphate. L-Histidinol phosphate + 2-Oxoglutarate <=> 3-(Imidazol-4-yl)-2-oxopropyl phosphate + L-Glutamate (R03243, EC 2.6.1.9). Catalysed by histidinol-phosphate aminotransferase: I634_11425, I634_12540, I634_16145.
8) L-Histidinol phosphate <=> L-Histidinol. L-Histidinol phosphate + H2O <=> L-Histidinol + Orthophosphate (R03013, EC 3.1.3.15). Catalysed by imidazoleglycerol-phosphate dehydratase / histidinol-phosphatase: I634_12545.
9) L-Histidinol <=> L-Histidinal. L-Histidinol + NAD+ <=> L-Histidinal + NADH + H+ (R03012, EC 1.1.1.23). Catalysed by histidinol dehydrogenase: I634_12535.
10) L-Histidinal <=> L-Histidine. L-Histidinal + H2O + NAD+ <=> L-Histidine + NADH + H+ (R01163, EC 1.1.1.23). Catalysed by histidinol dehydrogenase: I634_12535.

Reaction sequence 3
1) L-Glutamate <=> L-Glutamyl-tRNA(Glu). tRNA(Glu) + L-Glutamate + ATP <=> L-Glutamyl-tRNA(Glu) + Diphosphate + AMP (R05578, EC 6.1.1.17). Catalysed by glutamyl-tRNA synthetase: gltX (I634_06900).
2) L-Glutamyl-tRNA(Glu) <=> (S)-4-Amino-5-oxopentanoate. L-Glutamyl-tRNA(Glu) + NADPH + H+ <=> (S)-4-Amino-5-oxopentanoate + tRNA(Glu) + NADP+ (R04109, EC 1.2.1.70). Catalysed by glutamyl-tRNA reductase: I634_07355.
3) (S)-4-Amino-5-oxopentanoate <=> 5-Aminolevulinate. 5-Aminolevulinate <=> (S)-4-Amino-5-oxopentanoate (R02272, EC 5.4.3.8). Catalysed by glutamate-1-semialdehyde 2,1-aminomutase: I634_02395.
4) 5-Aminolevulinate <=> Porphobilinogen. 2 5-Aminolevulinate <=> Porphobilinogen + 2 H2O (R00036, EC 4.2.1.24). Catalysed by porphobilinogen synthase: I634_02785.
5) Porphobilinogen <=> Hydroxymethylbilane. 4 Porphobilinogen + H2O <=> Hydroxymethylbilane + 4 Ammonia (R00084, EC 2.5.1.61). Catalysed by hydroxymethylbilane synthase: hemC (I634_00645).
6) Hydroxymethylbilane <=> Uroporphyrinogen III. Hydroxymethylbilane <=> Uroporphyrinogen III + H2O (R03165, EC 4.2.1.75). Catalysed by uroporphyrinogen-III synthase: I634_00640.
7) Uroporphyrinogen III <=> Coproporphyrinogen III. Uroporphyrinogen III <=> Coproporphyrinogen III + 4 CO2 (R03197, EC 4.1.1.37). Catalysed by uroporphyrinogen decarboxylase: hemE (I634_17905).
8) Coproporphyrinogen III <=> Protoporphyrinogen IX. Coproporphyrinogen III + Oxygen <=> Protoporphyrinogen IX + 2 CO2 + 2 H2O (R03220, EC 1.3.3.3). Catalysed by coproporphyrinogen III oxidase: I634_00130. Alternatively: Coproporphyrinogen III + 2 S-Adenosyl-L-methionine <=> Protoporphyrinogen IX + 2 CO2 + 2 L-Methionine + 2 5'-Deoxyadenosine (R06895, EC 1.3.98.3). Catalysed by oxygen-independent coproporphyrinogen III oxidase: I634_11345.
9) Protoporphyrinogen IX => Protoporphyrin. Protoporphyrinogen IX + 3 Acceptor <=> Protoporphyrin + 3 Reduced acceptor (R12605, EC 1.3.99.-). Catalysed by protoporphyrinogen IX oxidase: I634_15400.
10) Protoporphyrin <=> Heme. Protoporphyrin + Fe2+ <=> Heme + 2 H+ (R00310, EC 4.98.1.1). Catalysed by protoporphyrin/coproporphyrin ferrochelatase: I634_17840.

Reaction sequence 4
1) GTP <=> 2,5-Diamino-6-(5-phospho-D-ribosylamino)pyrimidin-4(3H)-one. GTP + 4 H2O <=> Formate + 2,5-Diamino-6-(5-phospho-D-ribosylamino)pyrimidin-4(3H)-one + 2 Orthophosphate (R00425, EC 3.5.4.25). Catalysed by GTP cyclohydrolase II: I634_00975; 3,4-dihydroxy 2-butanone 4-phosphate synthase / GTP cyclohydrolase II: I634_12810.
2) 2,5-Diamino-6-(5-phospho-D-ribosylamino)pyrimidin-4(3H)-one <=> 5-Amino-6-(5'-phosphoribosylamino)uracil. 2,5-Diamino-6-(5-phospho-D-ribosylamino)pyrimidin-4(3H)-one + H2O <=> 5-Amino-6-(5'-phosphoribosylamino)uracil + Ammonia (R03459, EC 3.5.4.26). Catalysed by diaminohydroxyphosphoribosylaminopyrimidine deaminase / 5-amino-6-(5-phosphoribosylamino)uracil reductase: I634_12820.
3) 5-Amino-6-(5'-phosphoribosylamino)uracil <=> 5-Amino-6-(5'-phospho-D-ribitylamino)uracil. 5-Amino-6-(5'-phospho-D-ribitylamino)uracil + NADP+ <=> 5-Amino-6-(5'-phosphoribosylamino)uracil + NADPH + H+ (R03458, EC 1.1.1.193). Catalysed by diaminohydroxyphosphoribosylaminopyrimidine deaminase / 5-amino-6-(5-phosphoribosylamino)uracil reductase: I634_12820.
4) 5-Amino-6-(5'-phospho-D-ribitylamino)uracil <=> 5-Amino-6-(1-D-ribitylamino)uracil. 5-Amino-6-(5'-phospho-D-ribitylamino)uracil + H2O <=> 5-Amino-6-(1-D-ribitylamino)uracil + Orthophosphate (R07280, EC 3.1.3.104). Catalysed by FMN hydrolase / 5-amino-6-(5-phospho-D-ribitylamino)uracil phosphatase: I634_01025.
5) New starting compound: D-Ribulose 5-phosphate <=> L-3,4-Dihydroxybutan-2-one 4-phosphate. D-Ribulose 5-phosphate <=> L-3,4-Dihydroxybutan-2-one 4-phosphate + Formate (R07281, EC 4.1.99.12). Catalysed by 3,4-dihydroxy 2-butanone 4-phosphate synthase / GTP cyclohydrolase II: I634_12810.
6) 5-Amino-6-(1-D-ribitylamino)uracil + L-3,4-Dihydroxybutan-2-one 4-phosphate <=> 6,7-Dimethyl-8-(D-ribityl)lumazine. 5-Amino-6-(1-D-ribitylamino)uracil + L-3,4-Dihydroxybutan-2-one 4-phosphate <=> 6,7-Dimethyl-8-(D-ribityl)lumazine + 2 H2O + Orthophosphate (R04457, EC 2.5.1.78). Catalysed by 6,7-dimethyl-8-ribityllumazine synthase: ribH (I634_12805).
7) 6,7-Dimethyl-8-(D-ribityl)lumazine <=> Riboflavin. 2 6,7-Dimethyl-8-(D-ribityl)lumazine <=> Riboflavin + 5-Amino-6-(1-D-ribitylamino)uracil (R00066, EC 2.5.1.9). Catalysed by riboflavin synthase: I634_12815.
8) Riboflavin <=> FMN. ATP + Riboflavin <=> ADP + FMN (R00549, EC 2.7.1.26). Catalysed by riboflavin kinase / FMN adenylyltransferase: I634_13040.
9) FMN <=> FAD. ATP + FMN <=> Diphosphate + FAD (R00161, EC 2.7.7.2). Catalysed by riboflavin kinase / FMN adenylyltransferase: I634_13040.

Reaction sequence 5
1) Chorismate <=> 4-Hydroxybenzoate. 4-Hydroxybenzoate + Pyruvate <=> Chorismate (R01302, EC 4.1.3.40). Catalysed by chorismate lyase: I634_00325.
2) 4-Hydroxybenzoate + all-trans-Polyprenyl diphosphate <=> 4-Hydroxy-3-polyprenylbenzoate. all-trans-Polyprenyl diphosphate + 4-Hydroxybenzoate <=> 4-Hydroxy-3-polyprenylbenzoate + Diphosphate (R05000, EC 2.5.1.39). Catalysed by 4-hydroxybenzoate polyprenyltransferase: I634_00330.
3) 4-Hydroxy-3-polyprenylbenzoate <=> 2-Polyprenylphenol. 2-Polyprenylphenol + CO2 <=> 4-Hydroxy-3-polyprenylbenzoate (R04985, EC 4.1.1.98). Catalysed by 4-hydroxy-3-polyprenylbenzoate decarboxylase: I634_17180; flavin prenyltransferase: I634_01075.
4) 2-Polyprenylphenol <=> 2-Polyprenyl-6-hydroxyphenol. 2-Polyprenylphenol + NADPH + H+ + Oxygen <=> 2-Polyprenyl-6-hydroxyphenol + NADP+ + H2O (R08768, EC 1.14.13.240). Catalysed by 2-polyprenylphenol 6-hydroxylase: I634_14425.
5) 2-Polyprenyl-6-hydroxyphenol <=> 2-Polyprenyl-6-methoxyphenol. 2-Polyprenyl-6-hydroxyphenol + S-Adenosyl-L-methionine <=> 2-Polyprenyl-6-methoxyphenol + S-Adenosyl-L-homocysteine (R08769, EC 2.1.1.222). Catalysed by 2-polyprenyl-6-hydroxyphenyl methylase / 3-demethylubiquinone-9 3-methyltransferase: I634_10690, I634_17815.
6) 2-Polyprenyl-6-methoxyphenol <=> 2-Methoxy-6-all-trans-polyprenyl-1,4-benzoquinol. 2-Polyprenyl-6-methoxyphenol + Oxygen <=> 2-Methoxy-6-all-trans-polyprenyl-1,4-benzoquinol + H2O (R12658, EC 1.14.13.-). Catalysed by 2-octaprenyl-6-methoxyphenol hydroxylase: I634_14430.
7) 2-Methoxy-6-all-trans-polyprenyl-1,4-benzoquinol <=> 5-Methoxy-2-methyl-3-(all-trans-polyprenyl)benzene-1,4-diol. S-Adenosyl-L-methionine + 2-Methoxy-6-all-trans-polyprenyl-1,4-benzoquinol <=> S-Adenosyl-L-homocysteine + 5-Methoxy-2-methyl-3-(all-trans-polyprenyl)benzene-1,4-diol (R09737, EC 2.1.1.201). Catalysed by demethylmenaquinone methyltransferase / 2-methoxy-6-polyprenyl-1,4-benzoquinol methylase: I634_17260.
8) 5-Methoxy-2-methyl-3-(all-trans-polyprenyl)benzene-1,4-diol <=> 3-Demethylubiquinol. 5-Methoxy-2-methyl-3-(all-trans-polyprenyl)benzene-1,4-diol + Reduced acceptor + Oxygen <=> 3-Demethylubiquinol + Acceptor + H2O (R12067, EC 1.14.99.60). Catalysed by 3-demethoxyubiquinol 3-hydroxylase: I634_07245; 3-demethoxyubiquinol 3-hydroxylase: I634_08665.
9) 3-Demethylubiquinol <=> Ubiquinol. S-Adenosyl-L-methionine + 3-Demethylubiquinol <=> S-Adenosyl-L-homocysteine + Ubiquinol (R12657, EC 2.1.1.64). Catalysed by 2-polyprenyl-6-hydroxyphenyl methylase / 3-demethylubiquinone-9 3-methyltransferase: I634_10690, I634_17815.

Reaction sequence 6
1) L-Glutamyl-tRNA(Glu) <=> (S)-4-Amino-5-oxopentanoate. Reaction R04109 (I634_07355), as in step 2 of reaction sequence 3.
2) (S)-4-Amino-5-oxopentanoate <=> 5-Aminolevulinate. Reaction R02272 (I634_02395), as in step 3 of reaction sequence 3.
3) 5-Aminolevulinate <=> Porphobilinogen. Reaction R00036 (I634_02785), as in step 4 of reaction sequence 3.
4) Porphobilinogen <=> Hydroxymethylbilane. Reaction R00084 (hemC), as in step 5 of reaction sequence 3.
5) Hydroxymethylbilane <=> Uroporphyrinogen III. Reaction R03165 (I634_00640), as in step 6 of reaction sequence 3.
6) Uroporphyrinogen III <=> Precorrin 2. 2 S-Adenosyl-L-methionine + Uroporphyrinogen III <=> 2 S-Adenosyl-L-homocysteine + Precorrin 2 (R03194, EC 2.1.1.107). Catalysed by uroporphyrin-III C-methyltransferase / precorrin-2 dehydrogenase / sirohydrochlorin ferrochelatase: I634_03350; uroporphyrin-III C-methyltransferase: I634_03540; uroporphyrin-III C-methyltransferase: I634_00635.
7) Precorrin 2 <=> Sirohydrochlorin. Precorrin 2 + NAD+ <=> Sirohydrochlorin + NADH + H+ (R03947, EC 1.3.1.76). Catalysed by uroporphyrin-III C-methyltransferase / precorrin-2 dehydrogenase / sirohydrochlorin ferrochelatase: I634_03350.
8) Sirohydrochlorin <=> Siroheme. Siroheme + 2 H+ <=> Fe2+ + Sirohydrochlorin (R02864, EC 4.99.1.4). Catalysed by uroporphyrin-III C-methyltransferase / precorrin-2 dehydrogenase / sirohydrochlorin ferrochelatase: I634_03350.

Reaction sequence 7
1) Phosphoenolpyruvate + D-Erythrose 4-phosphate <=> 2-Dehydro-3-deoxy-D-arabino-heptonate 7-phosphate. Phosphoenolpyruvate + D-Erythrose 4-phosphate + H2O <=> 2-Dehydro-3-deoxy-D-arabino-heptonate 7-phosphate + Orthophosphate (R01826, EC 2.5.1.54). Catalysed by 3-deoxy-7-phosphoheptulonate synthase: I634_06505, I634_06865.
2) 2-Dehydro-3-deoxy-D-arabino-heptonate 7-phosphate <=> 3-Dehydroquinate. 2-Dehydro-3-deoxy-D-arabino-heptonate 7-phosphate <=> 3-Dehydroquinate + Orthophosphate (R03083, EC 4.2.3.4). Catalysed by 3-dehydroquinate synthase: aroB (I634_02515).
3) 3-Dehydroquinate <=> 3-Dehydroshikimate. 3-Dehydroquinate <=> 3-Dehydroshikimate + H2O (R03084, EC 4.2.1.10). Catalysed by 3-dehydroquinate dehydratase II: I634_18470.
4) 3-Dehydroshikimate <=> Shikimate. Shikimate + NADP+ <=> 3-Dehydroshikimate + NADPH + H+ (R02413, EC 1.1.1.25). Catalysed by shikimate dehydrogenase: aroE (I634_00145).
5) Shikimate <=> Shikimate 3-phosphate. ATP + Shikimate <=> ADP + Shikimate 3-phosphate (R02412, EC 2.7.1.71). Catalysed by shikimate kinase: aroK (I634_02520).
6) Shikimate 3-phosphate <=> 5-O-(1-Carboxyvinyl)-3-phosphoshikimate. Phosphoenolpyruvate + Shikimate 3-phosphate <=> Orthophosphate + 5-O-(1-Carboxyvinyl)-3-phosphoshikimate (R03460, EC 2.5.1.19). Catalysed by 3-phosphoshikimate 1-carboxyvinyltransferase: I634_10675.
7) 5-O-(1-Carboxyvinyl)-3-phosphoshikimate <=> Chorismate. 5-O-(1-Carboxyvinyl)-3-phosphoshikimate <=> Chorismate + Orthophosphate (R01714, EC 4.2.3.5). Catalysed by chorismate synthase: I634_06000.

Reaction sequence 8
1) Chorismate <=> Anthranilate. Chorismate + Ammonia <=> Anthranilate + Pyruvate + H2O (R00985, EC 4.1.3.27). Catalysed by anthranilate synthase component I: I634_07015; anthranilate synthase component II: I634_07010. Alternatively: Chorismate + L-Glutamine <=> Anthranilate + Pyruvate + L-Glutamate (R00986, EC 4.1.3.27). Catalysed by anthranilate synthase component I: I634_07015; anthranilate synthase component II: I634_07010.
2) Anthranilate <=> N-(5-Phospho-D-ribosyl)anthranilate. N-(5-Phospho-D-ribosyl)anthranilate + Diphosphate <=> Anthranilate + 5-Phospho-alpha-D-ribose 1-diphosphate (R01073, EC 2.4.2.18). Catalysed by anthranilate phosphoribosyltransferase: I634_07005.
3) N-(5-Phospho-D-ribosyl)anthranilate <=> 1-(2-Carboxyphenylamino)-1-deoxy-D-ribulose 5-phosphate (R03509, EC 5.3.1.24). Catalysed by indole-3-glycerol phosphate synthase / phosphoribosylanthranilate isomerase: I634_07000.
4) 1-(2-Carboxyphenylamino)-1-deoxy-D-ribulose 5-phosphate <=> Indoleglycerol phosphate. 1-(2-Carboxyphenylamino)-1-deoxy-D-ribulose 5-phosphate <=> Indoleglycerol phosphate + CO2 + H2O (R03508, EC 4.1.1.48). Catalysed by indole-3-glycerol phosphate synthase / phosphoribosylanthranilate isomerase: I634_07000.
5) Indoleglycerol phosphate <=> L-Tryptophan. L-Serine + Indoleglycerol phosphate <=> L-Tryptophan + D-Glyceraldehyde 3-phosphate + H2O (R02722, EC 4.2.1.20). Catalysed by tryptophan synthase alpha chain: I634_06990; tryptophan synthase beta chain: I634_06995.

Reaction sequence 9
1) Acetyl-CoA + Oxaloacetate <=> Citrate. Citrate + CoA <=> Acetyl-CoA + H2O + Oxaloacetate (R00351, EC 2.3.3.1, 2.3.3.5). Catalysed by citrate synthase: I634_09560; 2-methylcitrate synthase: I634_15170.
2) Citrate <=> cis-Aconitate. Citrate <=> cis-Aconitate + H2O (R01325, EC 4.2.1.3). Catalysed by aconitate hydratase: I634_02205; aconitate hydratase 2 / 2-methylisocitrate dehydratase: I634_03910.
3) cis-Aconitate <=> Isocitrate. Isocitrate <=> cis-Aconitate + H2O (R01900, EC 4.2.1.3). Catalysed by aconitate hydratase: I634_02205; aconitate hydratase 2 / 2-methylisocitrate dehydratase: I634_03910.
4) Isocitrate <=> Glyoxylate. Isocitrate <=> Succinate + Glyoxylate (R00479, EC 4.1.3.1). Catalysed by isocitrate/methylisocitrate lyase: I634_13430.
5) Acetyl-CoA + Glyoxylate <=> (S)-Malate. (S)-Malate + CoA <=> Acetyl-CoA + H2O + Glyoxylate (R00472, EC 2.3.3.9). Catalysed by malate synthase: I634_13440.
6) (S)-Malate <=> Oxaloacetate. (S)-Malate + NAD+ <=> Oxaloacetate + NADH + H+ (R00342, EC 1.1.1.37). Catalysed by malate dehydrogenase: I634_16695.

Reaction sequence 10
1) L-Aspartate <=> 4-Phospho-L-aspartate. ATP + L-Aspartate <=> ADP + 4-Phospho-L-aspartate (R00480, EC 2.7.2.4). Catalysed by aspartate kinase: I634_03920; bifunctional aspartokinase / homoserine dehydrogenase 1: thrA (I634_14960).
2) 4-Phospho-L-aspartate <=> L-Aspartate 4-semialdehyde. L-Aspartate 4-semialdehyde + Orthophosphate + NADP+ <=> 4-Phospho-L-aspartate + NADPH + H+ (R02291, EC 1.2.1.11). Catalysed by aspartate-semialdehyde dehydrogenase: I634_06670, I634_12170.
3) L-Aspartate 4-semialdehyde <=> L-Homoserine. L-Homoserine + NAD+ <=> L-Aspartate 4-semialdehyde + NADH + H+ (R01773, EC 1.1.1.3). Catalysed by bifunctional aspartokinase / homoserine dehydrogenase 1: thrA. Alternatively: L-Homoserine + NADP+ <=> L-Aspartate 4-semialdehyde + NADPH + H+ (R01775, EC 1.1.1.3). Catalysed by bifunctional aspartokinase / homoserine dehydrogenase 1: thrA.
4) L-Homoserine <=> O-Phospho-L-homoserine. ATP + L-Homoserine <=> ADP + O-Phospho-L-homoserine (R01771, EC 2.7.1.39). Catalysed by homoserine kinase: I634_14955.
5) O-Phospho-L-homoserine <=> L-Threonine. O-Phospho-L-homoserine + H2O <=> L-Threonine + Orthophosphate (R01466, EC 4.2.3.1). Catalysed by threonine synthase: I634_14950.

Reaction sequence 11
1) 3-Methyl-2-oxobutanoic acid + Acetyl-CoA <=> alpha-Isopropylmalate. alpha-Isopropylmalate + CoA <=> Acetyl-CoA + 3-Methyl-2-oxobutanoic acid + H2O (R01213, EC 2.3.3.13). Catalysed by 2-isopropylmalate synthase: I634_04720.
2) alpha-Isopropylmalate <=> (2R,3S)-3-Isopropylmalate. alpha-Isopropylmalate <=> 2-Isopropylmaleate + H2O (R03968, EC 4.2.1.33). Catalysed by 3-isopropylmalate/(R)-2-methylmalate dehydratase large subunit: I634_04710; 3-isopropylmalate/(R)-2-methylmalate dehydratase small subunit: leuD (I634_04705). Then: (2R,3S)-3-Isopropylmalate <=> 2-Isopropylmaleate + H2O (R04001, EC 4.2.1.33). Catalysed by 3-isopropylmalate/(R)-2-methylmalate dehydratase large subunit: I634_04710; 3-isopropylmalate/(R)-2-methylmalate dehydratase small subunit: leuD.
3) (2R,3S)-3-Isopropylmalate => 4-Methyl-2-oxopentanoate. (2R,3S)-3-Isopropylmalate + NAD+ <=> (2S)-2-Isopropyl-3-oxosuccinate + NADH + H+ (R04426, EC 1.1.1.85). Catalysed by 3-isopropylmalate dehydrogenase: I634_04715. Then: 4-Methyl-2-oxopentanoate + CO2 <=> (2S)-2-Isopropyl-3-oxosuccinate (R01652). Non-enzymatic.

Reaction sequence 12
1) D-Glucose 1-phosphate <=> dTDP-glucose. dTTP + D-Glucose 1-phosphate <=> Diphosphate + dTDP-glucose (R02328, EC 2.7.7.24). Catalysed by glucose-1-phosphate thymidylyltransferase: I634_16925.
2) dTDP-glucose <=> dTDP-4-oxo-6-deoxy-D-glucose. dTDP-glucose <=> dTDP-4-oxo-6-deoxy-D-glucose + H2O (R06513, EC 4.2.1.46). Catalysed by dTDP-glucose 4,6-dehydratase: I634_16910.
3) dTDP-4-oxo-6-deoxy-D-glucose <=> dTDP-4-dehydro-beta-L-rhamnose (R06514, EC 5.1.3.13). Catalysed by dTDP-4-dehydrorhamnose 3,5-epimerase: I634_16920.
4) dTDP-4-dehydro-beta-L-rhamnose <=> dTDP-L-rhamnose. dTDP-L-rhamnose + NADP+ <=> dTDP-4-dehydro-beta-L-rhamnose + NADPH + H+ (R02777, EC 1.1.1.133). Catalysed by dTDP-4-dehydrorhamnose reductase: I634_16915.

Reaction sequence 13
1) L-Serine <=> O-Acetyl-L-serine. L-Serine + Acetyl-CoA <=> O-Acetyl-L-serine + CoA (R00586, EC 2.3.1.30). Catalysed by serine O-acetyltransferase: I634_01020, I634_13300.
2) O-Acetyl-L-serine + Hydrogen sulfide <=> L-Cysteine. O-Acetyl-L-serine + Hydrogen sulfide <=> L-Cysteine + Acetate (R00897, EC 2.5.1.47). Catalysed by cysteine synthase: I634_05890, I634_10890.

Reaction sequence 14 (genes listed for only part of it)
1) D-Glyceraldehyde 3-phosphate + Pyruvate <=> 1-Deoxy-D-xylulose 5-phosphate. Pyruvate + D-Glyceraldehyde 3-phosphate <=> 1-Deoxy-D-xylulose 5-phosphate + CO2 (R05636, EC 2.2.1.7). Catalysed by 1-deoxy-D-xylulose-5-phosphate synthase: I634_12785.
2) 1-Deoxy-D-xylulose 5-phosphate <=> 2-C-Methyl-D-erythritol 4-phosphate. 2-C-Methyl-D-erythritol 4-phosphate + NADP+ <=> 1-Deoxy-D-xylulose 5-phosphate + NADPH + H+ (R05688, EC 1.1.1.267). Catalysed by 1-deoxy-D-xylulose-5-phosphate reductoisomerase: I634_05010.
3) 2-C-Methyl-D-erythritol 4-phosphate <=> 4-(Cytidine 5'-diphospho)-2-C-methyl-D-erythritol. 2-C-Methyl-D-erythritol 4-phosphate + CTP <=> 4-(Cytidine 5'-diphospho)-2-C-methyl-D-erythritol + Diphosphate (R05633, EC 2.7.7.60). Catalysed by 2-C-methyl-D-erythritol 4-phosphate cytidylyltransferase: ispD (I634_03215).
4) 4-(Cytidine 5'-diphospho)-2-C-methyl-D-erythritol <=> 2-Phospho-4-(cytidine 5'-diphospho)-2-C-methyl-D-erythritol. 4-(Cytidine 5'-diphospho)-2-C-methyl-D-erythritol + ATP <=> 2-Phospho-4-(cytidine 5'-diphospho)-2-C-methyl-D-erythritol + ADP (R05634, EC 2.7.1.148). Catalysed by 4-diphosphocytidyl-2-C-methyl-D-erythritol kinase: ipk (I634_07345).
5) 2-Phospho-4-(cytidine 5'-diphospho)-2-C-methyl-D-erythritol <=> 2-C-Methyl-D-erythritol 2,4-cyclodiphosphate. 2-Phospho-4-(cytidine 5'-diphospho)-2-C-methyl-D-erythritol <=> 2-C-Methyl-D-erythritol 2,4-cyclodiphosphate + CMP (R05637, EC 4.6.1.12). Catalysed by 2-C-methyl-D-erythritol 2,4-cyclodiphosphate synthase: ispF (I634_03210).
6) 2-C-Methyl-D-erythritol 2,4-cyclodiphosphate <=> 1-Hydroxy-2-methyl-2-butenyl 4-diphosphate. 2-C-Methyl-D-erythritol 2,4-cyclodiphosphate + 2 Reduced ferredoxin <=> 1-Hydroxy-2-methyl-2-butenyl 4-diphosphate + H2O + 2 Oxidized ferredoxin (R08689, EC 1.17.7.1). Catalysed by (E)-4-hydroxy-3-methylbut-2-enyl-diphosphate synthase: I634_13225. Alternatively: 1-Hydroxy-2-methyl-2-butenyl 4-diphosphate + H2O + Oxidized flavodoxin <=> 2-C-Methyl-D-erythritol 2,4-cyclodiphosphate + Reduced flavodoxin (R10859, EC 1.17.7.3). Catalysed by (E)-4-hydroxy-3-methylbut-2-enyl-diphosphate synthase: I634_13225.
7) 1-Hydroxy-2-methyl-2-butenyl 4-diphosphate <=> Isopentenyl diphosphate. 1-Hydroxy-2-methyl-2-butenyl 4-diphosphate + 2 Reduced ferredoxin + 2 H+ <=> Isopentenyl diphosphate + 2 Oxidized ferredoxin + H2O (R05884, EC 1.17.7.4). Catalysed by 4-hydroxy-3-methylbut-2-en-1-yl diphosphate reductase: I634_13020.
8) Isopentenyl diphosphate <=> Dimethylallyl diphosphate. Reaction R01123. No gene is listed for this step.

Reaction sequence 15 (genes listed for only part of it)
1) D-Ribulose 1,5-bisphosphate <=> 2-Phosphoglycolate + 3-Phospho-D-glycerate. Reaction R03140. No gene is listed for this step.
2) 2-Phosphoglycolate <=> Glycolate. 2-Phosphoglycolate + H2O <=> Glycolate + Orthophosphate (R01334, EC 3.1.3.18). Catalysed by phosphoglycolate phosphatase: I634_08350, I634_10860.
3) Glycolate + Oxygen <=> Glyoxylate + Hydrogen peroxide. Reaction R00475. No gene is listed for this step.

The pathway described above: Biosynthesis of secondary metabolites - Alteromonas mediterranea U8
KEGG pathway amao01110
Class: Pathway map
